Inositol phosphate metabolism in an organism or community that the file does not name
Subsystem of Model Exported from COBRA Toolbox (Apolinario8/UC_projeto), a genome-scale metabolic model of an organism or community that the file does not name. It holds 10 reactions and 5 genes.
The model file names no subsystems; reactions are grouped by the subsystem or pathway that their identifiers have in BiGG, VMH, KEGG or MetaCyc, so a group may be only a fragment of its pathway.

1. inositol-tetrakisphosphate 1-kinase
   ATP + H+ + 1D-myo-Inositol 3,4,5,6-tetrakisphosphate -> ADP + 1D-myo-Inositol 1,3,4,5,6-pentakisphosphate  (cytoplasm)
   Genes: COBRAProtein416 [genemark_Scaffold_1014-abinit-gene-0.15]

2. inositol-tetrakisphosphate 5-kinase
   ATP + H+ + 1D-myo-Inositol 1,3,4,6-tetrakisphosphate -> ADP + 1D-myo-Inositol 1,3,4,5,6-pentakisphosphate  (cytoplasm)
   Genes: COBRAProtein417 [genemark_Scaffold_1858-abinit-gene-0.6]

3. inositol-tetrakisphosphate 1-kinase
   ATP + 1D-myo-Inositol 1,3,4-trisphosphate -> ADP + H+ + 1D-myo-Inositol 1,3,4,5-tetrakisphosphate  (cytoplasm)
   Genes: COBRAProtein416 [genemark_Scaffold_1014-abinit-gene-0.15]

4. D-myo-Inositol 1,3,4,5-tetrakisphosphate 3-phosphohydrolase
   H2O + 1D-myo-Inositol 1,3,4,5-tetrakisphosphate -> 1D-myo-Inositol 1,4,5-trisphosphate + Phosphate  (cytoplasm)

5. ATP:1D-myo-inositol-1,4,5-trisphosphate 6-phosphotransferase
   ATP + 1D-myo-Inositol 1,4,5-trisphosphate -> ADP + H+ + 1D-myo-Inositol 1,4,5,6-tetrakisphosphate  (cytoplasm)
   Genes: COBRAProtein417 [genemark_Scaffold_1858-abinit-gene-0.6]

6. ATP:1D-myo-Inositol 1,4,5,6-tetrakisphosphate phosphotransferase
   ATP + H+ + 1D-myo-Inositol 1,4,5,6-tetrakisphosphate -> ADP + 1D-myo-Inositol 1,3,4,5,6-pentakisphosphate  (cytoplasm)
   Genes: COBRAProtein417 [genemark_Scaffold_1858-abinit-gene-0.6]

7. myo-inositol-3-phosphate synthase (g6p-A)
   alpha-D-glucose 6 phosphate -> 1D-myo-Inositol 3-phosphate  (cytoplasm)
   Genes: COBRAProtein422 [maker_Scaffold_1520-augustus-gene-0.41]

8. 1D-myo-Inositol 3-phosphate phosphohydrolase, EC 3.1.3.25
   H2O + 1D-myo-Inositol 3-phosphate -> myo-Inositol + Phosphate  (cytoplasm)
   Genes: COBRAProtein420 [maker_Scaffold_240-augustus-gene-0.238] or COBRAProtein421 [maker_Scaffold_117-snap-gene-0.87]

9. myo-inositol-3-phosphate synthase (g6p-B), EC 5.5.1.4
   beta-D-glucose 6-phosphate -> 1D-myo-Inositol 3-phosphate  (cytoplasm)
   Genes: COBRAProtein422 [maker_Scaffold_1520-augustus-gene-0.41]

10. 1D-myo-Inositol 4-phosphate phosphohydrolase, EC 3.1.3.25
   H2O + 1D-myo-Inositol 4-phosphate -> myo-Inositol + Phosphate  (cytoplasm)
   Genes: COBRAProtein420 [maker_Scaffold_240-augustus-gene-0.238] or COBRAProtein421 [maker_Scaffold_117-snap-gene-0.87]

Genes: COBRAProtein417, COBRAProtein416, COBRAProtein420, COBRAProtein421, COBRAProtein422